One subsystem of AGORA2 Salmonella enterica subsp enterica serovar Heidelberg str B182, a genome-scale metabolic model of Salmonella enterica subsp enterica serovar Heidelberg str B182, version 2.01: 9 reactions and 15 genes.

reaction | equation | compartment | EC | gene rule | PMID
2-Dehydro-3-deoxy-L-arabinonate hydro-lyase | 2-Dehydro-3-deoxy-L-pentonate -> 2,5-Dioxopentanoate + H2O | cytosol | 4.2.1.43 | WP_000048160.1 or SU5_RS14400 | -
L-ascorbate 6-phosphate lactonase | L-ascorbate-6-phosphate + H2O -> 3-keto-L-gulonate-6-phosphate + H+ | cytosol | 3.1.1.- | SU5_RS02500 | -
galactarate dehydratase | D-Galactarate -> 5-Dehydro-4-deoxy-D-glucarate + H2O | cytosol | 4.2.1.42 | (WP_000739137.1 or SU5_RS19850) or (WP_000822143.1 or WP_000697840.1 or SU5_RS14340 or SU5_RS00230) | -
5-Dehydro-4-deoxy-D-glucarate hydro-lyase (decarboxylating), irreversible | 5-Dehydro-4-deoxy-D-glucarate + H+ -> 2,5-Dioxopentanoate + CO2 + H2O | cytosol | - | WP_000565905.1 | -
5-dehydro-4-deoxyglucarate aldolase | 5-Dehydro-4-deoxy-D-glucarate -> 2-Hydroxy-3-oxopropanoate + Pyruvate | cytosol | 4.1.2.20 | SU5_RS19845 | -
2-dehydro-3-deoxyglucarate aldolase (EC 4.1.2.20) | 2-Hydroxy-3-oxopropanoate + Pyruvate <-> 2-Dehydro-3-deoxy-D-glucarate | cytosol | 4.1.2.20 | SU5_RS19845 | -
glucarate dehydratase | D-glucarate(2-) -> 5-Dehydro-4-deoxy-D-glucarate + H2O | cytosol | 4.2.1.40 | WP_000107113.1 or WP_071526805.1 or SU5_RS18330 | -
D-glucarate hydro-lyase | D-glucarate(2-) -> 2-Dehydro-3-deoxy-D-glucarate + H2O | cytosol | 4.2.1.40 | WP_000107113.1 or SU5_RS18330 or WP_071526805.1 | -
L-Gulono-1,4-lactone lactonohydrolase | L-gulono-1,4-lactone + H2O <-> L-gulonate + H+ | cytosol | - | WP_000560527.1 | -

Subsystem: Ascorbate and aldarate metabolism